Lipid-linked oligosaccharide biosynthesis in Saccharomyces cerevisiae S288C
Subsystem of S. cerevisiae genome-scale model (biosustain/cameo), a genome-scale metabolic model of Saccharomyces cerevisiae S288C. It holds 14 reactions and 12 genes.

reaction | equation | compartment | EC | gene rule | PMID
Mannosyltransferase | GDP-mannose_C16H25N5O16P2 + N,N'-diacetylchitobiosyldiphosphodolichol -> GDP_C10H15N5O11P2 + alpha-D-mannosylchitobiosyldiphosphodolichol | cytoplasm | - | ALG1 | -
alpha-1,3-mannosyltransferase | GDP-mannose_C16H25N5O16P2 + alpha-D-mannosylchitobiosyldiphosphodolichol -> GDP_C10H15N5O11P2 + Mannose(2)GlucoseNAc(2)-PP-dolichol | cytoplasm | - | ALG2 | -
alpha-1,6-mannosyltransferase | GDP-mannose_C16H25N5O16P2 + Mannose(2)GlucoseNAc(2)-PP-dolichol -> GDP_C10H15N5O11P2 + Mannose(3)GlucoseNAc(2)-PP-dolichol | cytoplasm | - | ALG2 | -
alpha-1,2-mannosyltransferase | GDP-mannose_C16H25N5O16P2 + Mannose(3)GlucoseNAc(2)-PP-dolichol -> GDP_C10H15N5O11P2 + Mannose(4)GlucoseNAc(2)-PP-dolichol | cytoplasm | - | ALG11 | -
alpha-1,2-mannosyltransferase | GDP-mannose_C16H25N5O16P2 + Mannose(4)GlucoseNAc(2)-PP-dolichol -> GDP_C10H15N5O11P2 + Mannose(5)GlucoseNAc(2)-PP-dolichol | cytoplasm | - | ALG11 | -
Dolichol-P-Man dependent alpha(1-3) mannosyltransferase | dolichyl phosphate D-mannose_C31H55O9P + Mannose(5)GlucoseNAc(2)-PP-dolichol -> dolichyl phosphate + Mannose(6)GlucoseNAc(2)-PP-dolichol | cytoplasm | - | ALG3 | -
alpha-1,2-mannosyltransferase | dolichyl phosphate D-mannose_C31H55O9P + Mannose(6)GlucoseNAc(2)-PP-dolichol -> dolichyl phosphate + Mannose(7)GlucoseNAc(2)-PP-dolichol | cytoplasm | - | ALG9 | -
alpha-1,6-mannosyltransferase | dolichyl phosphate D-mannose_C31H55O9P + Mannose(7)GlucoseNAc(2)-PP-dolichol -> dolichyl phosphate + Mannose(8)GlucoseNAc(2)-PP-dolichol | cytoplasm | - | ALG12 | -
glucosyltransferase | dolichyl beta-D-glucosyl phosphate + Mannose(8)GlucoseNAc(2)-PP-dolichol -> dolichyl phosphate + GlucoseMannose(9)GlucoseNAc(2)-PP-dolichol | cytoplasm | - | ALG6 | -
alpha-1,3-glucosyltransferase | dolichyl beta-D-glucosyl phosphate + GlucoseMannose(9)GlucoseNAc(2)-PP-dolichol -> dolichyl phosphate + Glucose(2)Mannose(9)GlucoseNAc(2)-PP-dolichol | cytoplasm | - | ALG8 | -
alpha-1,2-glucosyltransferase | dolichyl beta-D-glucosyl phosphate + Glucose(2)Mannose(9)GlucoseNAc(2)-PP-dolichol -> dolichyl phosphate + Glucose(3)Mannose(9)GlucoseNAc(2)-PP-dolichol | cytoplasm | - | DIE2 | -
UDP-N-acetyl-glucosamine-1-P transferase | dolichyl phosphate + UDP-N-acetyl-D-glucosamine -> UMP_C9H13N2O9P + N-acetyl-D-diglucosaminyldiphosphodolichol | cytoplasm | - | ALG7 | -
UDP-GlcNAc transferase | N-acetyl-D-diglucosaminyldiphosphodolichol + UDP-N-acetyl-D-glucosamine -> UDP_C9H14N2O12P2 + N,N'-diacetylchitobiosyldiphosphodolichol | cytoplasm | - | ALG14 and ALG13 | -
alpha-1,2-mannosyltransferase | dolichyl phosphate D-mannose_C31H55O9P + Mannose(8)GlucoseNAc(2)-PP-dolichol -> dolichyl phosphate + Mannose(9)GlucoseNAc(2)-PP-dolichol | cytoplasm | - | ALG9 | -

Genes: ALG1, ALG11, ALG12, ALG14, ALG13, ALG2, ALG3, ALG6, ALG7, ALG8, ALG9, DIE2